Propanoate metabolism in Lactobacillus paracasei CRF28
Subsystem of AGORA2 Lactobacillus paracasei CRF28, a genome-scale metabolic model of Lactobacillus paracasei CRF28, version 2.01. It holds 10 reactions and 21 genes.
Reactions are grouped by the subsystem they have in other AGORA2 strains.

reaction | equation | compartment | EC | gene rule | PMID
2HBO: 2-Hydroxybutyrate:NAD+ Oxidoreductase | 2-Hydroxybutyrate + Nicotinamide adenine dinucleotide <=> 2-Oxobutanoate + proton + Nicotinamide adenine dinucleotide - reduced | cytoplasm | 1.1.1.27 | WP_003662706.1 or LCACRF28_RS08140 or WP_003563599.1 or LCACRF28_RS01870 or LCACRF28_RS11245 or LCACRF28_RS02135 | -
OBTFL: 2-Oxobutanoate formate lyase | 2-Oxobutanoate + Coenzyme A => Formate + Propanoyl-CoA | cytoplasm | 2.3.1.54 | LCACRF28_RS07660 | -
PPCOACAT: Propanoyl-CoA:acetyl-CoA C-acyltransferase | choloyl-CoA(4-) + Propanoyl-CoA <=> 3alpha,7alpha,12alpha-trihydroxy-24-oxo-5beta-cholestan-26-oyl-CoA(4-) + Coenzyme A | cytoplasm | - | LCACRF28_RS00525 | -
PTA2: Phosphate acetyltransferase | hydrogenphosphate + Propanoyl-CoA => Coenzyme A + Propanoyl phosphate | cytoplasm | 2.3.1.8 | LCACRF28_RS09430 or WP_003574311.1 | -
PPAKr: Propionate kinase | ADP + Propanoyl phosphate <=> ATP + Propionate | cytoplasm | 2.7.2.1 | WP_003566891.1 or WP_003583008.1 or LCACRF28_RS03600 or LCACRF28_RS12725 | -
PYRCT: S 2 Methyl 3 oxopropanoyl CoA pyruvate carboxyltransferase | (S)-methylmalonyl-CoA(5-) + Pyruvate <=> Oxaloacetate + Propanoyl-CoA | cytoplasm | - | WP_003575122.1 or LCACRF28_RS0113905 | -
MALCOAPYRCT: Malonyl CoA pyruvate carboxytransferase | Malonyl-CoA + Pyruvate <=> Acetyl-CoA + Oxaloacetate | cytoplasm | - | LCACRF28_RS0113905 or WP_003575122.1 | -
AACOAT: Acetoacetyl Coenzyme A:Acetate Coa-Transferase | Acetoacetate + ATP + Coenzyme A => Acetoacetyl-CoA + AMP + Diphosphate | cytoplasm | 6.2.1.16 | (WP_003585619.1 or LCACRF28_RS02635) and unknown gene | -
MMCOAH: (S)-Methylmalonyl-CoA hydrolase | Water + (S)-methylmalonyl-CoA(5-) <=> Methylmalonate + Coenzyme A + proton | cytoplasm | - | LCACRF28_RS04490 | -
MMSAD5: 3-Oxopropanoate:NADP+ oxidoreductase (decarboxylating, CoA-acetylating) | Coenzyme A + 3-oxopropanoate + Nicotinamide adenine dinucleotide phosphate <=> proton + Malonyl-CoA + Nicotinamide adenine dinucleotide phosphate - reduced | cytoplasm | - | WP_003582925.1 or LCACRF28_RS13040 | -

Genes: WP_003662706.1, LCACRF28_RS08140, WP_003563599.1, LCACRF28_RS01870, LCACRF28_RS11245, LCACRF28_RS02135, WP_003585619.1, LCACRF28_RS02635, LCACRF28_RS0113905, WP_003575122.1, LCACRF28_RS04490, WP_003582925.1, LCACRF28_RS13040, LCACRF28_RS07660, WP_003566891.1, WP_003583008.1, LCACRF28_RS03600, LCACRF28_RS12725, LCACRF28_RS00525, LCACRF28_RS09430, WP_003574311.1